One subsystem of GCA_002925905.1 (dienerlab/2026_strain_course), a genome-scale metabolic model of an organism or community that the file does not name: 5 reactions and 5 genes.

reaction | equation | compartment | EC | gene rule | PMID
5,10-methylenetetrahydrofolate:NADP+ oxidoreductase | NADP + 5-10-Methylenetetrahydrofolate ⇌ NADPH + 5-10-Methenyltetrahydrofolate | cytosol | 1.5.1.5 | PRDB01000010_1_186 | -
5,10-Methenyltetrahydrofolate 5-hydrolase(decyclizing) | H2O + 5-10-Methenyltetrahydrofolate ⇌ H+ + 10-Formyltetrahydrofolate | cytosol | 3.5.4.9 | PRDB01000010_1_186 | -
formate dehydrogenase (ferredoxin) | H+ + CO2 + 2 Reducedferredoxin → Formate + 2 Oxidizedferredoxin | cytosol | 1.17.98.4 | PRDB01000001_1_582 or PRDB01000002_1_126 or PRDB01000002_1_240 or PRDB01000002_1_283 | -
Formate:tetrahydrofolate ligase (ADP-forming) | ATP + Formate + Tetrahydrofolate → Phosphate + ADP + 10-Formyltetrahydrofolate | cytosol | 6.3.4.3 | - | -
formate dehydrogenase (hydrogenase) | H+ + Formate → CO2 + H2 | cytosol | 1.17.98.4 | PRDB01000001_1_582 or PRDB01000002_1_126 or PRDB01000002_1_240 or PRDB01000002_1_283 | -

Genes: PRDB01000010_1_186, PRDB01000001_1_582, PRDB01000002_1_126, PRDB01000002_1_240, PRDB01000002_1_283

Subsystem: LWP-GS